Streptomyces albus (jmcamza/biotech-strains-gems): Amino acids and related molecules
Organism: Streptomyces albus
8 reactions and 8 genes.
The model file names no subsystems; reactions are grouped by the subsystem or pathway that their identifiers have in BiGG, VMH, KEGG or MetaCyc, so a group may be only a fragment of its pathway.

1. Acetylornithine deacetylase, EC 3.5.1.14, 3.5.1.16
   N2-Acetyl-L-ornithine + H2O -> Acetate + L Ornithine  (cytosol)
   Genes: WP_040254921.1

2. Ornithine transaminase, EC 2.6.1.13
   2-Oxoglutarate + L Ornithine -> L-Glutamate + L-Glutamate 5-semialdehyde  (cytosol)
   Genes: WP_040246059.1

3. Arginase, EC 3.5.3.1
   L-Arginine + H2O -> Urea + L Ornithine  (cytosol)
   Genes: WP_040256491.1

4. D alanyl aminopeptidase, EC 3.4.13.22
   D-Alanyl-D-alanine + H2O -> 2 D-Alanine  (extracellular space)
   Genes: WP_040246192.1

5. Dihydroxy acid dehydratase  2 3 dihydroxy 3 methylpentanoate
   (R)-2,3-Dihydroxy-3-methylpentanoate -> H2O + R 2 Oxo 3 methylpentanoate  (cytosol)
   Genes: WP_040245967.1

6. Isoleucine dehydrogenase, EC 1.4.1.20, 1.4.1.9
   H2O + L-Isoleucine + Nicotinamide adenine dinucleotide <-> H+ + Nicotinamide adenine dinucleotide - reduced + Ammonium + R 2 Oxo 3 methylpentanoate  (cytosol)
   Genes: WP_040251774.1

7. Gamma glutamyltransferase, EC 3.4.19, 3.4.19.13
   Reduced glutathione + H2O <-> Cys-Gly + L-Glutamate  (extracellular space)
   Genes: WP_040246249.1

8. Imidazolonepropionase, EC 3.5.2, 3.5.2.7
   H2O + 4-Imidazolone-5-propanoate -> N-Formimidoyl-L-glutamate  (cytosol)
   Genes: WP_040257186.1

Genes: WP_040254921.1, WP_040256491.1, WP_040246192.1, WP_040245967.1, WP_040246249.1, WP_040251774.1, WP_040257186.1, WP_040246059.1